Biosynthesis of amino acids - Candidate division SR1 bacterium RAAC1_SR1_1
KEGG pathway srb01230
Organism: Candidate division SR1 bacterium RAAC1_SR1_1 (Prokaryotes > Bacteria > Bacteria incertae sedis > unclassified Absconditabacteria)
Derived from the reference map by orthology, which does not show that the pathway is active here.
Only part of this genome's gene assignments is listed here.
Class: Pathway map

Glycolysis, core module involving three-carbon compounds (module M00002, partly present)
1) Glycerone phosphate <=> D-Glyceraldehyde 3-phosphate. D-Glyceraldehyde 3-phosphate <=> Glycerone phosphate (R01015, EC 5.3.1.1). Catalysed by triosephosphate isomerase (TIM): P148_SR1C001G0257.
2) D-Glyceraldehyde 3-phosphate <=> 3-Phospho-D-glyceroyl phosphate. Reaction R01061 or R01063.
3) 3-Phospho-D-glyceroyl phosphate <=> 3-Phospho-D-glycerate. Reaction R01512.
4) 3-Phospho-D-glycerate <=> 2-Phospho-D-glycerate. 2-Phospho-D-glycerate <=> 3-Phospho-D-glycerate (R01518, EC 5.4.2.12). Catalysed by 2,3-bisphosphoglycerate-independent phosphoglycerate mutase: P148_SR1C001G0147.
5) 2-Phospho-D-glycerate <=> Phosphoenolpyruvate. 2-Phospho-D-glycerate <=> Phosphoenolpyruvate + H2O (R00658, EC 4.2.1.11). Catalysed by enolase 1/2/3: P148_SR1C001G0137.
6) Phosphoenolpyruvate => Pyruvate. ATP + Pyruvate <=> ADP + Phosphoenolpyruvate (R00200, EC 2.7.1.40). Catalysed by pyruvate kinase: P148_SR1C001G0224, P148_SR1C001G0537, P148_SR1C001G0946.

Further reactions
  S-Adenosyl-L-homocysteine => S-Ribosyl-L-homocysteine. S-Adenosyl-L-homocysteine + H2O <=> S-Ribosyl-L-homocysteine + Adenine (R00194, EC 3.2.2.9). Catalysed by adenosylhomocysteine nucleosidase: P148_SR1C001G0156.
  Phenylpyruvate => L-Phenylalanine. L-Phenylalanine + 2-Oxoglutarate <=> Phenylpyruvate + L-Glutamate (R00694, EC 2.6.1.1). Catalysed by aspartate aminotransferase: P148_SR1C001G0551.
  3-(4-Hydroxyphenyl)pyruvate => L-Tyrosine. L-Tyrosine + 2-Oxoglutarate <=> 3-(4-Hydroxyphenyl)pyruvate + L-Glutamate (R00734, EC 2.6.1.1). Catalysed by aspartate aminotransferase: P148_SR1C001G0551.
  L-Aspartate <=> Oxaloacetate. L-Aspartate + 2-Oxoglutarate <=> Oxaloacetate + L-Glutamate (R00355, EC 2.6.1.1). Catalysed by aspartate aminotransferase: P148_SR1C001G0551.
